One subsystem of SRR9222178.asm1 (Gibbons-Lab/2021_microbiome_course_data), a genome-scale metabolic model of an organism or community that the file does not name: 5 reactions and 11 genes.
The model file names no subsystems; reactions are grouped by the subsystem or pathway that their identifiers have in BiGG, VMH, KEGG or MetaCyc, so a group may be only a fragment of its pathway.

reaction | equation | compartment | EC | gene rule | PMID
Cytochrome b Cytochrome c electron transfer | Ferricytochrome c + Ferrocytochrome c C42H53FeN8O6S2 <-> Ferricytochrome b + Ferrocytochrome C | cytosol | - | k141_148_27 | -
Cytochrome b Menaquinone oxidoreductase | 2 Ferricytochrome b [cytosol] + Menaquinol 8 [cytosol] -> 2 Ferrocytochrome c C42H53FeN8O6S2 [cytosol] + 2 H+ [periplasm] + Menaquinone 8 [cytosol] | several | - | - | -
Menaquinone:FAD oxidoreductase | FADH2 + Menaquinone 8 -> FAD + Menaquinol 8 | cytosol | - | k141_222_18 or (k141_222_17 and k141_222_18) or (k141_222_18 and k141_62_17) or (k141_222_17 and k141_222_18 and k141_62_17) | -
Formate Dehydrogenase (menaquinone-8) (periplasm) 2 protons | Formate [periplasm] + 3 H+ [cytosol] + Menaquinone 8 [cytosol] -> CO2 [periplasm] + 2 H+ [periplasm] + Menaquinol 8 [cytosol] | several | 1.2.2.1 | k141_84_7 and k141_84_8 | -
Hydrogenase (menaquinone8: 2 protons) | Hydrogen [cytosol] + 2 H+ [cytosol] + Menaquinone 8 [cytosol] -> 2 H+ [extracellular space] + Menaquinol 8 [cytosol] | several | - | k141_78_55 and k141_78_56 and k141_78_69 and k141_78_71 and k141_78_72 | -

Genes: k141_148_27, k141_222_18, k141_222_17, k141_62_17, k141_84_7, k141_84_8, k141_78_55, k141_78_56, k141_78_69, k141_78_71, k141_78_72

Subsystem: Energy Metabolism